A KEGG organism pathway
Organism: Wolbachia endosymbiont of Listronotus oregonensis (Prokaryotes > Bacteria > Alphaproteobacteria > Wolbachia)
Genes are placed on KEGG's reference pathway by orthology. The organism may not use every step.

Genes:
* NMD99_02180: IscS subfamily cysteine desulfurase [K04487; EC 2.8.1.7]
* NMD99_07365: cysteine desulfurase [K04487; EC 2.8.1.7]
* mnmA (NMD99_06010): tRNA 2-thiouridine(34) synthase MnmA [K00566; EC 2.8.1.13]

Name of this pathway: Sulfur relay system - Wolbachia endosymbiont of Listronotus oregonensis
KEGG pathway welo04122
Class: Genetic Information Processing > Folding, sorting and degradation

Ubiquitin and ubiquitin-like proteins (Ubls) are signalling messengers that control many cellular functions, such as cell proliferation, apoptosis, and DNA repair. It is suggested that Ub-protein modification evolved from prokaryotic sulfurtransfer systems. Molybdenum cofactor (Moco) and thiamin are sulfur-containing cofactors whose biosynthesis includes a key sulfur transfer step that uses unique sulfur carrier proteins, MoaD and ThiS. Ubiquitin, MoaD, and ThiS are all structurally related proteins whose C-termini are activated through adenylation by homologous E1-like enzymes. s2T biosynthesis may share similar chemistry with Moco and thiamin synthesis. In Saccharomyces cerevisiae, Urm1 and Uba4 function as part of a ubl protein conjugation system, though they have sequence homology to bacterial sulfur-transfer enzymes and the ability to function in sulfur transfer.
